AGORA2 Veillonella sp ACP1: CoA synthesis
Organism: Veillonella sp ACP1
9 reactions and 7 genes.

reaction | equation | compartment | EC | gene rule | PMID
acyl-carrier protein synthase | apoprotein + CoA → acyl carrier protein + H+ + adenosine 3,5-bismonophosphate(4-) | cytosol | 2.7.8.7 | HMPREF1151_RS03845 | -
2 dehydropantoate 2 reductase | 2-Dehydropantoate + H+ + NADPH ⇌ NADP+ + (R)-Pantoate | cytosol | 1.1.1.169 | HMPREF1151_RS02720 | -
pantothenate synthase | beta-alanine + ATP + (R)-Pantoate → AMP + H+ + (R)-Pantothenate + Diphosphate | cytosol | 6.3.2.1 | HMPREF1151_RS04420 | -
Pantothenate Kinase | ATP + (R)-Pantothenate → D-4-Phosphopantothenate + ADP + H+ | cytosol | 2.7.1.33 | HMPREF1151_RS06355 | -
Phosphopantothenate-Cysteine Ligase | D-4-Phosphopantothenate + ATP + L-cysteine → N-((R)-4-Phosphopantothenoyl)-L-cysteine + AMP + H+ + Diphosphate | cytosol | 6.3.2.-, 6.3.2.5 | HMPREF1151_RS04855 | -
Phosphopantothenoylcysteine Decarboxylase | N-((R)-4-Phosphopantothenoyl)-L-cysteine + H+ → CO2 + Pantetheine 4-phosphate | cytosol | 4.1.1.36 | HMPREF1151_RS04855 and HMPREF1151_RS04855 | -
Phosphopantetheine Adenylyltransferase (Ec 2.7.7.3) | ATP + H+ + Pantetheine 4-phosphate → Dephospho-CoA + Diphosphate | cytosol | - | HMPREF1151_RS04890 | -
Dephospho Coenzyme A Kinase | ATP + Dephospho-CoA → ADP + CoA + H+ | cytosol | 2.7.1.24 | HMPREF1151_RS05200 | -
(R)-4-Phosphopantothenate:L-Cysteine Ligase Ec:6.3.2.5 | D-4-Phosphopantothenate + CTP + L-cysteine → N-((R)-4-Phosphopantothenoyl)-L-cysteine + CMP + H+ + Diphosphate | cytosol | 6.3.2.5 | HMPREF1151_RS04855 | -